Cardiolipin Biosynthesis CL(i-14:0/i-14:0/18:2(9Z,11Z)/a-17:0)[rac] (PW402161)

Organism: Homo sapiens
Category: Metabolic

Summary:
Cardiolipin (CL) is an important component of the inner mitochondrial membrane where it constitutes about 20% of the total lipid composition. It is essential for the optimal function of numerous enzymes that are involved in mitochondrial energy metabolism (Wikipedia). Cardiolipin biosynthesis occurs mainly in the mitochondria, but there also exists an alternative synthesis route for CDP-diacylglycerol that takes place in the endoplasmic reticulum. This second route may supplement this pathway. All membrane-localized enzymes are coloured dark green in the image. First, dihydroxyacetone phosphate (or glycerone phosphate) from glycolysis is used by the cytosolic enzyme glycerol-3-phosphate dehydrogenase [NAD(+)] to synthesize sn-glycerol 3-phosphate. Second, the mitochondrial outer membrane enzyme glycerol-3-phosphate acyltransferase esterifies an acyl-group to the sn-1 position of sn-glycerol 3-phosphate to form 1-acyl-sn-glycerol 3-phosphate (lysophosphatidic acid or LPA). Third, the enzyme 1-acyl-sn-glycerol-3-phosphate acyltransferase converts LPA into phosphatidic acid (PA or 1,2-diacyl-sn-glycerol 3-phosphate) by esterifying an acyl-group to the sn-2 position of the glycerol backbone. PA is then transferred to the inner mitochondrial membrane to continue cardiolipin synthesis. Fourth, magnesium-dependent phosphatidate cytidylyltransferase catalyzes the conversion of PA into CDP-diacylglycerol. Fifth, CDP-diacylglycerol--glycerol-3-phosphate 3-phosphatidyltransferase synthesizes phosphatidylglycerophosphate (PGP). Sixth, phosphatidylglycerophosphatase and protein-tyrosine phosphatase dephosphorylates PGP to form phosphatidylglycerol (PG). Last, cardiolipin synthase catalyzes the synthesis of cardiolipin by transferring a phosphatidyl group from a second CDP-diacylglycerol to PG. It requires a divalent metal cation cofactor.

Proteins:
Glycerol-3-phosphate dehydrogenase [NAD(+)], cytoplasmic (GPD1, P21695); 1-Acyl-sn-glycerol-3-phosphate acyltransferase epsilon (AGPAT5, Q9NUQ2); Phosphatidate cytidylyltransferase 2 (CDS2, O95674); CDP-diacylglycerol--glycerol-3-phosphate 3-phosphatidyltransferase, mitochondrial (PGS1, Q32NB8); Phosphatidylglycerophosphatase and protein-tyrosine phosphatase 1 (PTPMT1, Q8WUK0); Cardiolipin synthase (CRLS1, Q9UJA2); Glycerol-3-phosphate acyltransferase

Genes in the diagram:
GPAM

Metabolites:
CDP-DG(18:2(9Z,11Z)/a-17:0); CDP-DG(i-14:0/i-14:0); Coenzyme A; Cytidine monophosphate; Cytidine triphosphate; Dihydroxyacetone phosphate; Glycerol 3-phosphate; Hydrogen Ion; Isotetradecanoyl-CoA; LysoPA(i-14:0/0:0); NAD; NADH; PA(i-14:0/i-14:0); PG(16:0/16:0); PGP(i-14:0/i-14:0); Phosphate; Pyrophosphate; Water

Reactions among these elements:
1. Dihydroxyacetone phosphate + NADH => Glycerol 3-phosphate + NAD; catalysed by Glycerol-3-phosphate dehydrogenase [NAD(+)], cytoplasmic (GPD1)
2. Isotetradecanoyl-CoA + Glycerol 3-phosphate => Coenzyme A + LysoPA(i-14:0/0:0); catalysed by Glycerol-3-phosphate acyltransferase (GPAM)
3. LysoPA(i-14:0/0:0) + Isotetradecanoyl-CoA => PA(i-14:0/i-14:0) + Coenzyme A; catalysed by 1-Acyl-sn-glycerol-3-phosphate acyltransferase epsilon (AGPAT5)
4. Cytidine triphosphate + PA(i-14:0/i-14:0) => Pyrophosphate + CDP-DG(i-14:0/i-14:0); catalysed by Phosphatidate cytidylyltransferase 2 (CDS2)
5. CDP-DG(i-14:0/i-14:0) + Glycerol 3-phosphate => PGP(i-14:0/i-14:0) + Cytidine monophosphate; catalysed by CDP-diacylglycerol--glycerol-3-phosphate 3-phosphatidyltransferase, mitochondrial (PGS1)

References:
PMID 16678169, PMID 21173190, PMID 22409430, PMID 16460752